Inorganic Ion Transport and Metabolism in Arcobacter nitrofigilis DSM 7299
Subsystem of KBase model GCF_000092245.1, a genome-scale metabolic model of Arcobacter nitrofigilis DSM 7299. It holds 6 reactions and 15 genes.
The model file names no subsystems; reactions are grouped by the subsystem or pathway that their identifiers have in BiGG, VMH, KEGG or MetaCyc, so a group may be only a fragment of its pathway.

1. Cadmium-translocating P-type ATPase, EC 3.6.3.3, 3.6.3.46, 3.A.3.-.-
   H2O [cytosol] + ATP [cytosol] + Cd2+ [cytosol] -> ADP [cytosol] + Phosphate [cytosol] + H+ [cytosol] + Cd2+ [extracellular space]
   Genes: ARNIT_RS00780 and ARNIT_RS13485

2. iron (II) transport via ABC system
   H2O [cytosol] + ATP [cytosol] + Fe2+ [extracellular space] -> ADP [cytosol] + Phosphate [cytosol] + H+ [cytosol] + Fe2+ [cytosol]
   Genes: ARNIT_RS12225 and ARNIT_RS02805

3. phosphate-transporting ATPase, EC 3.6.3.27, 3.A.1.7.-, 7.3.2.1
   H2O [cytosol] + ATP [cytosol] + Phosphate [extracellular space] <-> ADP [cytosol] + 2 Phosphate [cytosol] + H+ [cytosol]
   Genes: ARNIT_RS05085 and ARNIT_RS05080 and ARNIT_RS05095 and ARNIT_RS05090

4. zinc transport via ABC system, EC 3.A.1.15.-, 7.2.2.s
   H2O [cytosol] + ATP [cytosol] + Zn2+ [extracellular space] -> ADP [cytosol] + Phosphate [cytosol] + Zn2+ [cytosol] + H+ [cytosol]
   Genes: ARNIT_RS02630 and ARNIT_RS02625 and ARNIT_RS03405 and ARNIT_RS05655 and ARNIT_RS04315 and ARNIT_RS03400 and ARNIT_RS03395

5. ATP phosphohydrolase (ferric-ion-transporting), EC 3.6.3.30, 7.2.2.e
   H2O [cytosol] + ATP [cytosol] + fe3 [extracellular space] -> ADP [cytosol] + Phosphate [cytosol] + H+ [cytosol] + fe3 [cytosol]

6. Mercury (Hg+2) ABC transporter
   H2O [cytosol] + ATP [cytosol] + Hg2+ [cytosol] -> ADP [cytosol] + Phosphate [cytosol] + H+ [cytosol] + Hg2+ [extracellular space]
   Genes: ARNIT_RS00780 and ARNIT_RS13485